Streptomycin biosynthesis in Methylacidiphilum infernorum (isolate V4)
Subsystem of Path2Models BMID000000142022, a genome-scale metabolic model of Methylacidiphilum infernorum (isolate V4). It holds 7 reactions and 12 genes.
The model assigns no subsystems; reactions are grouped by the KEGG pathway of their KEGG reaction, so a group may be only a fragment of its pathway. Arrows are two-way because the pipeline did not curate directions.

1. ATP:D-glucose 6-phosphotransferase, EC 2.7.1.1, 2.7.1.2
   H(+) + beta-D-glucose 6-phosphate(2-) + ADP <=> ATP + D-glucopyranose  (intracellular)
   Genes: Minf_2003

2. 1D-myo-Inositol 3-phosphate phosphohydrolase, EC 3.1.3.25
   H2O + 1D-myo-inositol 3-phosphate(2-) <=> myo-inositol + phosphate  (intracellular)
   Genes: Minf_2308

3. dTDP-4-dehydro-6-deoxy-D-glucose 3,5-epimerase, EC 5.1.3.13
   dTDP-4-dehydro-6-deoxy-L-mannose(2-) <=> dTDP-4-dehydro-6-deoxy-alpha-D-glucose  (intracellular)
   Genes: Minf_0501 or MetaCyc_GJEI_510_MONOMER

4. dTDPglucose 4,6-hydro-lyase, EC 4.2.1.46
   H2O + dTDP-4-dehydro-6-deoxy-alpha-D-glucose <=> dTDP-alpha-D-glucose  (intracellular)
   Genes: Minf_1365 or Minf_2395 or MetaCyc_GJEI_2440_MONOMER

5. dTTP:alpha-D-glucose-1-phosphate thymidylyltransferase, EC 2.7.7.24, 2.7.7.33
   H(+) + diphosphate(3-) + dTDP-alpha-D-glucose <=> H(+) + dTTP(3-) + alpha-D-glucose 1-phosphate(2-)  (intracellular)
   Genes: Minf_2248 or Minf_2394 or MetaCyc_GJEI_2439_MONOMER

6. alpha-D-Glucose 1-phosphate 1,6-phosphomutase, EC 5.4.2.2, 5.4.2.5
   beta-D-glucose 6-phosphate(2-) <=> alpha-D-glucose 1-phosphate(2-)  (intracellular)
   Genes: Minf_2127

7. dTDP-6-deoxy-L-talose:NADP+ 4-oxidoreductase, EC 1.1.1.133, 1.1.1.134
   H(+) + dTDP-4-dehydro-6-deoxy-L-mannose(2-) + NADPH <=> NADP(+) + dTDP-6-deoxy-beta-L-mannose  (intracellular)
   Genes: MetaCyc_GJEI_30_MONOMER

Genes: Minf_2003, Minf_2308, Minf_0501, MetaCyc_GJEI_510_MONOMER, Minf_1365, Minf_2395, MetaCyc_GJEI_2440_MONOMER, Minf_2248, Minf_2394, MetaCyc_GJEI_2439_MONOMER, Minf_2127, MetaCyc_GJEI_30_MONOMER